# Fatty Acid Oxidation (Myristate) (PW381220)

Organism: Escherichia coli str. K-12 substr. DH10B
Category: Metabolic
Propagated by homology from PW001021

## Summary
Fatty acid oxidation is also known as beta-oxidation. Fatty acids are an important energy source because they are anhydrous and can be reduced. Fatty acids are good sources of energy as they yield more energy than carbohydrates. The fatty acid oxidation pathway degrades fatty acids into acetyl-CoA under anaerobic and aerobic conditions. Enzymes of this pathway can process short and long chain fatty acids. The first step in the pathway is the conversion of acyl-CoA to enoyl-CoA. The pathway continues in a cycle, each turn removing two carbon atoms from the input acyl-CoA to produce acetyl-CoA. Each turn also produces NADH.